Propanoate metabolism in an organism or community that the file does not name
Subsystem of Ochrobactrum_A_rhizosphaerae_MAG_01__testmultiplegenomes.RAST.fbamodel (TheMEMOLab/SalmonMicrobialGenomeAtlas_SMGA), a genome-scale metabolic model of an organism or community that the file does not name. It holds 6 reactions and 10 genes.
The model file names no subsystems; reactions are grouped by the subsystem or pathway that their identifiers have in BiGG, VMH, KEGG or MetaCyc, so a group may be only a fragment of its pathway.

- Glycerone-phosphate → Phosphate + 2-Oxopropanal in the cytosol_0. glycerone phosphate phosphate lyase methylglyoxal forming (EC 4.2.3.3), encoded by Ochrobactrum_A_rhizosphaerae_MAG_01__testmultiplegenomes.RAST.CDS.4100.
- Acetate + Acetoacetyl-CoA → Acetyl-CoA + Acetoacetate in the cytosol_0. Acetoacetyl-CoA:acetate CoA-transferase (EC 2.8.3.-, 2.8.3.8), encoded by Ochrobactrum_A_rhizosphaerae_MAG_01__testmultiplegenomes.RAST.CDS.3363 or Ochrobactrum_A_rhizosphaerae_MAG_01__testmultiplegenomes.RAST.CDS.3363.
- CoA + Propionyladenylate → AMP + H+ + Propionyl-CoA in the cytosol_0. Propionyladenylate CoA propionyltransferase (EC 6.2.1.1, 6.2.1.17), encoded by Ochrobactrum_A_rhizosphaerae_MAG_01__testmultiplegenomes.RAST.CDS.725 or Ochrobactrum_A_rhizosphaerae_MAG_01__testmultiplegenomes.RAST.CDS.2409.
- Phosphate + Propionyl-CoA ⇌ CoA + Propionyl phosphate in the cytosol_0. propanoyl CoA phosphate propanoyltransferase (EC 2.3.1.-, 2.3.1.222, 2.3.1.8), encoded by Ochrobactrum_A_rhizosphaerae_MAG_01__testmultiplegenomes.RAST.CDS.3803.
- NAD + 1,2-Propanediol ⇌ NADH + H+ + L-Lactaldehyde in the cytosol_0. Propane-1,2-diol:NAD+ oxidoreductase (EC 1.1.1.77), encoded by Ochrobactrum_A_rhizosphaerae_MAG_01__testmultiplegenomes.RAST.CDS.537.
- NADH + H+ + Propanal ⇌ NAD + Optal in the cytosol_0. Propane-1,3-diol:NAD+ 1-oxidoreductase (EC 1.1.1.1, 1.1.1.202), encoded by Ochrobactrum_A_rhizosphaerae_MAG_01__testmultiplegenomes.RAST.CDS.2715 or Ochrobactrum_A_rhizosphaerae_MAG_01__testmultiplegenomes.RAST.CDS.531 or Ochrobactrum_A_rhizosphaerae_MAG_01__testmultiplegenomes.RAST.CDS.268 or Ochrobactrum_A_rhizosphaerae_MAG_01__testmultiplegenomes.RAST.CDS.3350.